EMBL GEMs Lactobacillus parabuchneri FAM21731: Methionine Metabolism
Organism: Lactobacillus parabuchneri FAM21731
24 reactions and 12 genes.
The model file names no subsystems; reactions are grouped by the subsystem or pathway that their identifiers have in BiGG, VMH, KEGG or MetaCyc, so a group may be only a fragment of its pathway.

reaction | equation | compartment | EC | gene rule | PMID
HSERTA: Homoserine O trans acetylase | Acetyl-CoA + L-Homoserine <=> CoA + O Acetyl L homoserine | cytosol | 2.3.1.31 | WP_057910978.1 or ILQ00_RS07800 | -
AHSERL2: O acetylhomoserine  thiol  lyase | Hydrogen sulfide + O Acetyl L homoserine => Acetate + H+ + L-Homocysteine | cytosol | 2.5.1.49 | ILQ00_RS07800 or ILQ00_RS05750 | -
AHCi: Adenosylhomocysteinase | S-Adenosyl-L-homocysteine + H2O <=> Adenosine + L-Homocysteine | cytosol | 3.3.1.1 | - | -
HCYSMT: Homocysteine S-methyltransferase | S-Adenosyl-L-methionine + L-Homocysteine => S-Adenosyl-L-homocysteine + H+ + L-Methionine | cytosol | 2.1.1.10 | mmuM | -
AHCYSNS: S-adenosylhomocysteine nucleosidase | S-Adenosyl-L-homocysteine + H2O => Adenine + S-Ribosyl-L-homocysteine | cytosol | 3.2.2.9 | ILQ00_RS01050 | -
RHCCE: S-ribosylhomocysteine cleavage enzyme | S-Ribosyl-L-homocysteine => 4,5-dihydroxy-2,3-pentanedione + L-Homocysteine | cytosol | 4.4.1.21 | WP_057909909.1 | -
DHPTDCs2: 4,5-dihydroxy-2,3-pentanedione cyclization (spontaneous) | 4,5-dihydroxy-2,3-pentanedione => (2R,4S)-2-methyl-2,4-dihydroxydihydrofuran-3-one | cytosol | - | none (spontaneous) | -
MTHTHFSs: (2R,4S)-2-methyl-2,3,3,4-tetrahydroxytetrahydrofuran synthesis (spontaneous) | H2O + (2R,4S)-2-methyl-2,4-dihydroxydihydrofuran-3-one => (2R,4S)-2-methyl-2,3,3,4-tetrahydroxytetrahydrofuran | cytosol | - | none (spontaneous) | -
HCYSMT2: Homocysteine Methyltransferase | L-Homocysteine + S-Methyl-L-methionine => H+ + 2 L-Methionine | cytosol | 2.1.1.10 | mmuM | -
METAT: Methionine adenosyltransferase | ATP + H2O + L-Methionine => S-Adenosyl-L-methionine + Phosphate + Diphosphate | cytosol | 2.5.1.6 | metK | -
METOX1s: Methionine oxidation (spontaneous) | Hydrogen peroxide + L-Methionine => H2O + L-Methionine Sulfoxide | cytosol | - | none (spontaneous) | -
METSOXR1: L-methionine-S-oxide reductase | L-Methionine Sulfoxide + Reduced thioredoxin => H2O + L-Methionine + Oxidized thioredoxin | cytosol | 1.8.4.14 | msrB | -
METOX2s: Methionine oxidation 2 (spontaneous) | Hydrogen peroxide + L-Methionine => H2O + L-methionine-R-sulfoxide | cytosol | - | none (spontaneous) | -
METSOXR2: L-methionine-R-sulfoxide reductase | L-methionine-R-sulfoxide + Reduced thioredoxin => H2O + L-Methionine + Oxidized thioredoxin | cytosol | 1.8.4.14 | msrB | -
METS: Methionine synthase | 5-Methyltetrahydrofolate + L-Homocysteine => H+ + L-Methionine + 5,6,7,8-Tetrahydrofolate | cytosol | 2.1.1.13 | metE or ILQ00_RS07035 | -
METS_1: METS | 5-Methyltetrahydrofolate + L-Homocysteine => L-Methionine + 5,6,7,8-Tetrahydrofolate | cytosol | 2.1.1.13 | metE | -
METB1: Metb1 | L-Cysteine + O Acetyl L homoserine => Acetate + L-Cystathionine + H+ | cytosol | 2.5.1.48 | ILQ00_RS05750 | -
CYSTGL: Cystathionine g lyase | L-Cystathionine + H2O => 2-Oxobutanoate + L-Cysteine + Ammonium | cytosol | 4.4.1.1 | ILQ00_RS05750 | -
SHSL1: O-succinylhomoserine lyase (L-cysteine) | L-Cysteine + O-Succinyl-L-homoserine => L-Cystathionine + H+ + Succinate | cytosol | 2.5.1.48 | ILQ00_RS05750 | -
CYSTL: Cystathionine b-lyase | L-Cystathionine + H2O => L-Homocysteine + Ammonium + Pyruvate | cytosol | 4.4.1.8 | ILQ00_RS01515 | -
HSST: Homoserine O-succinyltransferase | L-Homoserine + Succinyl-CoA => CoA + O-Succinyl-L-homoserine | cytosol | 2.3.1.46 | WP_057910978.1 | -
SHSL2: O succinylhomoserine lyase  H2S | Hydrogen sulfide + O-Succinyl-L-homoserine => L-Homocysteine + Succinate | cytosol | 2.5.1.-, 2.5.1.48 | ILQ00_RS01405 | -
SHSL2r: O-succinylhomoserine lyase (H2S) | Hydrogen sulfide + O-Succinyl-L-homoserine => H+ + L-Homocysteine + Succinate | cytosol | 2.5.1.48 | ILQ00_RS07800 or ILQ00_RS05750 | -
SHSL4r: O succinylhomoserine lyase  elimination   reversible | H2O + O-Succinyl-L-homoserine => 2-Oxobutanoate + H+ + Ammonium + Succinate | cytosol | 4.2.99.9 | ILQ00_RS01405 or ILQ00_RS05750 | -